AGORA2 Pseudomonas aeruginosa MRW44 1: Cholesterol metabolism
Organism: Pseudomonas aeruginosa MRW44 1
4 reactions and 3 genes.
Reactions are grouped by the subsystem they have in other AGORA2 strains.

reaction | equation | compartment | EC | gene rule | PMID
Dimethylallyltranstransferase | Dimethylallyl diphosphate + Isopentenyl diphosphate => Geranyl diphosphate + Diphosphate | cytoplasm | 2.5.1.1 | unknown gene and A542_RS0122295 and unknown genes | -
Geranyltranstransferase | Geranyl diphosphate + Isopentenyl diphosphate => Farnesyl diphosphate + Diphosphate | cytoplasm | 2.5.1.10 | unknown genes and A542_RS0122295 and unknown gene) or A542_RS0122295 | -
Farnesyltranstransferase (Trans, Trans, Cis-Geranylgeranyl Diphosphate-Generating) | Farnesyl diphosphate + Isopentenyl diphosphate => Diphosphate + trans,trans,cis-Geranylgeranyl diphosphate | cytoplasm | 2.5.1.- | A542_RS0110715 | -
(S)-2,3-epoxysqualene synthase | lanosterol => (S)-2,3-epoxysqualene | cytoplasm | 5.4.99.7 | A542_RS0118095 | -

Genes: A542_RS0122295, A542_RS0110715, A542_RS0118095